One subsystem of Path2Models BMID000000142539, a genome-scale metabolic model of Wolbachia endosymbiont of Onchocerca ochengi: 2 reactions and 1 gene.
The model assigns no subsystems; reactions are grouped by the KEGG pathway of their KEGG reaction, so a group may be only a fragment of its pathway. Arrows are two-way because the pipeline did not curate directions.

1. L-tyrosine:2-oxoglutarate aminotransferase, EC 2.6.1.1, 2.6.1.5, 2.6.1.57, 2.6.1.9
   2-oxoglutarate + L-tyrosine zwitterion <-> 3-(4-hydroxyphenyl)pyruvate + L-glutamate  (intracellular)
   Genes: wOo_04400
   KEGG R00734

2. L-Tyrosine:oxygen oxidoreductase (deaminating), EC 1.4.3.2
   H(+) + H2O + dioxygen + L-tyrosine zwitterion <-> H(+) + NH4(+) + 3-(4-hydroxyphenyl)pyruvate + hydrogen peroxide  (intracellular)
   Genes: wOo_04400
   KEGG R00729

Subsystem: Isoquinoline alkaloid biosynthesis